Reactions with no subsystem in an organism or community that the file does not name
Subsystem of iECUMN_1333 (pascalaldo/bigg_models_data), a genome-scale metabolic model of an organism or community that the file does not name. It holds 21 reactions and 26 genes.

1. DsbC:glutathione thiotransferase
   protein disulfide isomerase II (oxidized) + 2 Reduced glutathione → protein disulfide isomerase II (reduced) + Oxidized glutathione  (periplasm)
   Genes: ECUMN_3235

2. DsbD reductase
   fused thiol:disulfide interchange protein (oxidized) + Reduced thioredoxin → fused thiol:disulfide interchange protein (reduced) + Oxidized thioredoxin  (cytosol)
   Genes: (ECUMN_4671 and ECUMN_2908) or (ECUMN_4671 and ECUMN_4305)

3. DsbG:glutathione thiotransferase
   periplasmic disulfide isomerase/thiol-disulphide oxidase (oxidized) + 2 Reduced glutathione → periplasmic disulfide isomerase/thiol-disulphide oxidase (reduced) + Oxidized glutathione  (periplasm)
   Genes: ECUMN_0699

4. glutaredoxin reductase, EC 1.8.4.2
   glutaredoxin (oxidized) + 2 Reduced glutathione → glutaredoxin (reduced) + Oxidized glutathione  (cytosol)
   Genes: ECUMN_1238 or ECUMN_4127 or ECUMN_1944 or ECUMN_1039

5. L-Lactate dehydrogenase (ubiquinone)
   L-Lactate + Ubiquinone-8 → Pyruvate + Ubiquinol-8  (cytosol)
   Genes: ECUMN_4120 or (ECUMN_0344 and ECUMN_0345 and ECUMN_0346)

6. L-Lactate dehydrogenase (menaquinone)
   L-Lactate + Menaquinone 8 → Menaquinol 8 + Pyruvate  (cytosol)
   Genes: ECUMN_4120 or (ECUMN_0344 and ECUMN_0345 and ECUMN_0346)

7. E. coli biomass objective function (iJO1366) - WT - with 53.95 GAM estimate
   0.000223 10-Formyltetrahydrofolate [cytosol] + 0.000223 2-Demethylmenaquinol 8 [cytosol] + 2.5e-05 [2Fe-2S] iron-sulfur cluster [cytosol] + 0.000248 [4Fe-4S] iron-sulfur cluster [cytosol] + 0.000223 5-Methyltetrahydrofolate [cytosol] + 0.000279 Acetyl-CoA [cytosol] + 0.000223 Adenosylcobalamin [cytosol] + 0.499149 L-Alanine [cytosol] + 0.000223 S-Adenosyl-L-methionine [cytosol] + 0.28742 L-Arginine [cytosol] + 0.234232 L-Asparagine [cytosol] + 0.234232 L-Aspartate [cytosol] + 54.12 ATP [cytosol] + 0.000116 bis-molybdopterin guanine dinucleotide [cytosol] + 2e-06 Biotin [cytosol] + 0.004952 Calcium [cytosol] + 0.000223 chorismate [cytosol] + 0.004952 Chloride [cytosol] + 0.002944 cardiolipin (tetrahexadecanoyl, n-C16:0) [periplasm] + 0.00229 cardiolipin (tetrahexadec-9-enoyl, n-C16:1) [periplasm] + 0.00118 cardiolipin (tetraoctadec-11-enoyl, n-C18:1) [periplasm] + 0.000168 CoA [cytosol] + 2.4e-05 Co2+ [cytosol] + 0.008151 core oligosaccharide lipid A [extracellular space] + 0.129799 CTP [cytosol] + 0.000674 Cu2+ [cytosol] + 0.088988 L-Cysteine [cytosol] + 0.024805 dATP [cytosol] + 0.025612 dCTP [cytosol] + 0.025612 dGTP [cytosol] + 0.024805 dTTP [cytosol] + 0.000223 Enterochelin [cytosol] + 0.000223 FAD [cytosol] + 0.006388 Fe2+ [cytosol] + 0.007428 Fe3+ [cytosol] + 0.255712 L-Glutamine [cytosol] + 0.255712 L-Glutamate [cytosol] + 0.595297 Glycine [cytosol] + 0.154187 Glycogen [cytosol] + 0.000223 Reduced glutathione [cytosol] + 0.209121 GTP [cytosol] + 48.7529 H2O [cytosol] + 0.000223 Heme O [cytosol] + 0.092056 L-Histidine [cytosol] + 0.282306 L-Isoleucine [cytosol] + 0.18569 potassium [cytosol] + 0.437778 L-Leucine [cytosol] + 3e-06 lipoate (protein bound) [cytosol] + 0.333448 L-Lysine [cytosol] + 3.1e-05 Malonyl-CoA [cytosol] + 0.149336 L-Methionine [cytosol] + 0.008253 magnesium [cytosol] + 0.000223 5,10-Methylenetetrahydrofolate [cytosol] + 0.000658 Mn2+ [cytosol] + 7e-06 Molybdate [cytosol] + 7e-06 molybdopterin cytosine dinucleotide [cytosol] + 7e-06 molybdopterin guanine dinucleotide [cytosol] + 0.000223 Menaquinol 8 [cytosol] + 0.001345 two linked disacharide tripeptide murein units (uncrosslinked, middle of chain) [periplasm] + 0.000605 two disacharide linked murein units, tripeptide crosslinked tetrapeptide (A2pm->D-ala) (middle of chain) [periplasm] + 0.005381 two linked disacharide tetrapeptide murein units (uncrosslinked, middle of chain) [periplasm] + 0.005448 two disacharide linked murein units, tetrapeptide corsslinked tetrapeptide (A2pm->D-ala) (middle of chain) [periplasm] + 0.000673 three disacharide linked murein units (tetrapeptide crosslinked tetrapeptide (A2pm->D-ala) & tetrapeptide corsslinked tetrapeptide (A2pm->D-ala)) (middle of chain) [periplasm] + 0.001787 NAD+ [cytosol] + 4.5e-05 NADH [cytosol] + 0.000112 NADP+ [cytosol] + 0.000335 NADPH [cytosol] + 0.012379 Ammonium [cytosol] + 0.000307 nickel [cytosol] + 0.012366 phosphatidylethanolamine (dihexadecanoyl, n-C16:0) [cytosol] + 0.031798 phosphatidylethanolamine (dihexadecanoyl, n-C16:0) [periplasm] + 0.009618 phosphatidylethanolamine (dihexadec-9enoyl, n-C16:1) [cytosol] + 0.024732 phosphatidylethanolamine (dihexadec-9enoyl, n-C16:1) [periplasm] + 0.004957 phosphatidylethanolamine (dioctadec-11-enoyl, n-C18:1) [cytosol] + 0.012747 phosphatidylethanolamine (dioctadec-11-enoyl, n-C18:1) [periplasm] + 0.005707 Phosphatidylglycerol (dihexadecanoyl, n-C16:0) [cytosol] + 0.004892 Phosphatidylglycerol (dihexadecanoyl, n-C16:0) [periplasm] + 0.004439 Phosphatidylglycerol (dihexadec-9-enoyl, n-C16:1) [cytosol] + 0.003805 Phosphatidylglycerol (dihexadec-9-enoyl, n-C16:1) [periplasm] + 0.002288 Phosphatidylglycerol (dioctadec-11-enoyl, n-C18:1) [cytosol] + 0.001961 Phosphatidylglycerol (dioctadec-11-enoyl, n-C18:1) [periplasm] + 0.180021 L-Phenylalanine [cytosol] + 0.000223 Protoheme [cytosol] + 0.214798 L-Proline [cytosol] + 0.03327 Putrescine [cytosol] + 0.000223 Pyridoxal 5'-phosphate [cytosol] + 0.000223 Ubiquinol-8 [cytosol] + 0.000223 Riboflavin [cytosol] + 0.209684 L-Serine [cytosol] + 0.000223 Siroheme [cytosol] + 0.004126 Sulfate [cytosol] + 0.006744 Spermidine [cytosol] + 9.8e-05 Succinyl-CoA [cytosol] + 0.000223 5,6,7,8-Tetrahydrofolate [cytosol] + 0.000223 Thiamine diphosphate [cytosol] + 0.246506 L-Threonine [cytosol] + 0.055234 L-Tryptophan [cytosol] + 0.133993 L-Tyrosine [cytosol] + 5.5e-05 Undecaprenyl diphosphate [cytosol] + 0.140101 UTP [cytosol] + 0.411184 L-Valine [cytosol] + 0.000324 Zinc [cytosol] → 53.95 ADP [cytosol] + 53.95 H+ [cytosol] + 53.9459 Phosphate [cytosol] + 0.749831 Diphosphate [cytosol]

8. Phosphonate hydrogenase (periplasm)
   H2O + Phosphonate → H2 + Phosphate  (periplasm)
   Genes: ECUMN_0421

9. superoxide dismutase, EC 1.15.1.1
   2 H+ + 2 Superoxide anion → Hydrogen peroxide + O2  (periplasm)
   Genes: ECUMN_1937 Closed in the default model.

10. urocanate hydratase
   H2O + Urocanate → 4-Imidazolone-5-propanoate  (cytosol) Closed in the default model.

11. flavodoxin reductase NADPH, EC 1.19.1.1, 1.19.1.
   flavodoxin-oxidized + H+ + NADPH → flavodoxin-reduced + NADP+  (cytosol)
   Genes: (ECUMN_0770 and ECUMN_4452) or (ECUMN_3237 and ECUMN_4452)

12. glutathione peroxidase
   2 Reduced glutathione + Hydrogen peroxide → Oxidized glutathione + 2 H2O  (cytosol)
   Genes: ECUMN_2001

13. Octadecenoyl coa cis trans isomerization
   Octadecenoyl-CoA (n-C18:1CoA) → trans-Octadec-2-enoyl-CoA  (cytosol)
   Genes: ECUMN_4370

14. Flavin NAD P H reductase
   FAD + H+ + NADH → FADH2 + NAD+  (cytosol)
   Genes: ECUMN_4965

15. Valine pyruvate aminotransferase
   3-Methyl-2-oxobutanoate + L-Alanine → Pyruvate + L-Valine  (cytosol)
   Genes: ECUMN_4085

16. E. coli biomass objective function (iJO1366) - core - with 53.95 GAM estimate
   0.000223 10-Formyltetrahydrofolate [cytosol] + 2.6e-05 [2Fe-2S] iron-sulfur cluster [cytosol] + 0.000223 2-Octaprenyl-6-hydroxyphenol [cytosol] + 0.00026 [4Fe-4S] iron-sulfur cluster [cytosol] + 0.513689 L-Alanine [cytosol] + 0.000223 S-Adenosyl-L-methionine [cytosol] + 0.295792 L-Arginine [cytosol] + 0.241055 L-Asparagine [cytosol] + 0.241055 L-Aspartate [cytosol] + 54.1248 ATP [cytosol] + 0.000122 bis-molybdopterin guanine dinucleotide [cytosol] + 2e-06 Biotin [cytosol] + 0.005205 Calcium [cytosol] + 0.005205 Chloride [cytosol] + 0.000576 CoA [cytosol] + 2.5e-05 Co2+ [cytosol] + 0.133508 CTP [cytosol] + 0.000709 Cu2+ [cytosol] + 0.09158 L-Cysteine [cytosol] + 0.026166 dATP [cytosol] + 0.027017 dCTP [cytosol] + 0.027017 dGTP [cytosol] + 0.026166 dTTP [cytosol] + 0.000223 FAD [cytosol] + 0.006715 Fe2+ [cytosol] + 0.007808 Fe3+ [cytosol] + 0.26316 L-Glutamine [cytosol] + 0.26316 L-Glutamate [cytosol] + 0.612638 Glycine [cytosol] + 0.215096 GTP [cytosol] + 48.6015 H2O [cytosol] + 0.094738 L-Histidine [cytosol] + 0.290529 L-Isoleucine [cytosol] + 0.195193 potassium [cytosol] + 0.019456 KDO(2)-lipid IV(A) [extracellular space] + 0.450531 L-Leucine [cytosol] + 0.343161 L-Lysine [cytosol] + 0.153686 L-Methionine [cytosol] + 0.008675 magnesium [cytosol] + 0.000223 5,10-Methylenetetrahydrofolate [cytosol] + 0.000691 Mn2+ [cytosol] + 7e-06 Molybdate [cytosol] + 0.013894 two disacharide linked murein units, pentapeptide crosslinked tetrapeptide (A2pm->D-ala) (middle of chain) [periplasm] + 0.001831 NAD+ [cytosol] + 0.000447 NADP+ [cytosol] + 0.013013 Ammonium [cytosol] + 0.000323 nickel [cytosol] + 0.017868 phosphatidylethanolamine (dihexadecanoyl, n-C16:0) [cytosol] + 0.045946 phosphatidylethanolamine (dihexadecanoyl, n-C16:0) [periplasm] + 0.054154 phosphatidylethanolamine (dihexadec-9enoyl, n-C16:1) [cytosol] + 0.02106 phosphatidylethanolamine (dihexadec-9enoyl, n-C16:1) [periplasm] + 0.185265 L-Phenylalanine [cytosol] + 0.000223 Protoheme [cytosol] + 0.221055 L-Proline [cytosol] + 0.000223 Pyridoxal 5'-phosphate [cytosol] + 0.000223 Riboflavin [cytosol] + 0.215792 L-Serine [cytosol] + 0.000223 Siroheme [cytosol] + 0.004338 Sulfate [cytosol] + 0.000223 5,6,7,8-Tetrahydrofolate [cytosol] + 0.000223 Thiamine diphosphate [cytosol] + 0.253687 L-Threonine [cytosol] + 0.056843 L-Tryptophan [cytosol] + 0.137896 L-Tyrosine [cytosol] + 5.5e-05 Undecaprenyl diphosphate [cytosol] + 0.144104 UTP [cytosol] + 0.423162 L-Valine [cytosol] + 0.000341 Zinc [cytosol] → 53.95 ADP [cytosol] + 53.95 H+ [cytosol] + 53.9457 Phosphate [cytosol] + 0.773903 Diphosphate [cytosol]

17. tetradecenoyl coa cis trans isomerization
   Tetradecenoyl-CoA (n-C14:1CoA) → trans-Tetradec-2-enoyl-CoA  (cytosol)
   Genes: ECUMN_4370

18. adenylate kinase
   ATP + dAMP ⇌ ADP + dADP  (cytosol)
   Genes: ECUMN_0513

19. 2-oxo-hept-3-ene-1,7-dioate hydratase
   2-Hydroxyhepta-2-4-dienedioate + H2O ⇌ 2,4-Dihydroxyhept-2-enedioate  (cytosol)
   Genes: ECUMN_4971

20. 6 deoxy 5 ketofructose 1 phosphate synthase 2 (from fdp), EC 2.2.1.11
   D-Fructose 1,6-bisphosphate + Methylglyoxal → 6-deoxy-5-ketofructose 1-phosphate + Glyceraldehyde 3-phosphate  (cytosol)
   Genes: fbp2

21. beta-fructofuranosidase
   H2O + Sucrose 6-phosphate → D-Fructose + D-Glucose 6-phosphate  (cytosol)
   Genes: ECUMN_2692